One subsystem of 1226325.0 (lanl/friendlyNets), a genome-scale metabolic model of Clostridium sp. KLE 1755: 14 reactions and 12 genes.
The model file names no subsystems; reactions are grouped by the subsystem or pathway that their identifiers have in BiGG, VMH, KEGG or MetaCyc, so a group may be only a fragment of its pathway.

- D-Ribose + ATP => ADP + H+ + ribose-5-phosphate in the cytosol. ATP:D-ribose 5-phosphotransferase (EC 2.7.1.15), encoded by WP_268061580.1.
- ribose-5-phosphate <=> D-Ribulose5-phosphate in the cytosol. D-ribose-5-phosphate aldose-ketose-isomerase (EC 5.3.1.6), encoded by WP_268061190.1.
- D-Ribulose5-phosphate <=> D-Xylulose5-phosphate in the cytosol. D-Ribulose-5-phosphate 3-epimerase (EC 5.1.3.1), encoded by WP_268061904.1.
- Glyceraldehyde3-phosphate + Sedoheptulose7-phosphate <=> ribose-5-phosphate + D-Xylulose5-phosphate in the cytosol. Sedoheptulose-7-phosphate:D-glyceraldehyde-3-phosphate glycolaldehyde transferase (EC 2.2.1.1), encoded by WP_268059926.1 or WP_268059927.1.
- ATP + ribose-5-phosphate <=> AMP + H+ + PRPP in the cytosol. ATP:D-ribose-5-phosphate diphosphotransferase (EC 2.7.6.1), encoded by WP_268062563.1 or WP_268062760.1.
- Ribose 1-phosphate <=> ribose-5-phosphate in the cytosol. D-Ribose 1,5-phosphomutase (EC 5.4.2.2, 5.4.2.7), encoded by WP_268062743.1.
- Formaldehyde + D-Ribulose5-phosphate => D-arabino-6-Phospho-hex-3-ulose in the cytosol. D-arabino-hex-3-ulose-6-phosphate formaldehyde-lyase (D-ribulose-5-phosphate-forming) (EC 4.1.2.43), no gene assigned.
- D-arabino-6-Phospho-hex-3-ulose => 6-O-phosphonato-beta-D-fructofuranose in the cytosol. D-arabino-hex-3-ulose-6-phosphate isomerase (EC 5.3.1.27), no gene assigned.
- 2-keto-3-deoxygluconate + ATP => ADP + H+ + 2-Keto-3-deoxy-6-phosphogluconate in the cytosol. ATP:2-dehydro-3-deoxy-D-gluconate 6-phosphotransferase (EC 2.7.1.178, 2.7.1.45), encoded by WP_268060113.1.
- 2-Keto-3-deoxy-6-phosphogluconate <=> Pyruvate + Glyceraldehyde3-phosphate in the cytosol. 2-dehydro-3-deoxy-D-gluconate-6-phosphate D-glyceraldehyde-3-phosphate-lyase (EC 4.1.2.-, 4.1.2.14), encoded by WP_268060112.1.
- Sedoheptulose7-phosphate + Glyceraldehyde3-phosphate <=> D-fructose-6-phosphate + D-Erythrose4-phosphate in the cytosol. sedoheptulose-7-phosphate:D-glyceraldehyde-3-phosphate glyceronetransferase (EC 2.2.1.2), encoded by WP_268062651.1.
- deoxyribose-5-phosphate <=> Acetaldehyde + Glyceraldehyde3-phosphate in the cytosol. 2-deoxy-D-ribose-5-phosphate acetaldehyde-lyase (D-glyceraldehyde-3-phosphate-forming) (EC 4.1.2.4), encoded by WP_268062742.1.
- deoxyribose-1-phosphate <=> deoxyribose-5-phosphate in the cytosol. 2-Deoxy-D-ribose 1-phosphate 1,5-phosphomutase (EC 5.4.2.7), encoded by WP_268062743.1.
- ADP + H+ + deoxyribose-5-phosphate <=> Thyminose + ATP in the cytosol. Deoxyribokinase (EC 2.7.1.15), encoded by WP_268061580.1.

Genes: WP_268060112.1, WP_268061190.1, WP_268061580.1, WP_268060113.1, WP_268061904.1, WP_268062651.1, WP_268062743.1, WP_268062742.1, WP_268062563.1, WP_268062760.1, WP_268059926.1, WP_268059927.1

Subsystem: Pentose phosphate pathway